Path2Models BMID000000141484: genome-scale metabolic model of Sulfolobus acidocaldarius (strain ATCC 33909 / DSM 639 / JCM 8929 / NBRC 15157 / NCIMB 11770)
Generated automatically from KEGG and MetaCyc with the SuBliMinaL Toolbox for the Path2Models project (PMID 24180668). The file also holds 1447 placeholder transport steps without genes, one for each metabolite, which are not listed.

The model has 1232 reactions, 2831 metabolites and 971 genes. Metabolites by compartment: intracellular 1399, extracellular 1399, biomass 33.
The model assigns no subsystems; reactions are grouped by the KEGG pathway of their KEGG reaction, so a group may be only a fragment of its pathway. Arrows are two-way because the pipeline did not curate directions.

Subsystems (reactions, genes):
- Reactions with no subsystem: 458, 313
- Purine metabolism: 56, 95
- Pyrimidine metabolism: 45, 78
- Carbon fixation pathways in prokaryotes: 37, 76
- Glycolysis / Gluconeogenesis: 36, 70
- Porphyrin and chlorophyll metabolism: 36, 33
- Pyruvate metabolism: 35, 70
- Arginine and proline metabolism: 35, 51
- Cysteine and methionine metabolism: 31, 34
- Phenylalanine, tyrosine and tryptophan biosynthesis: 29, 38
- Citrate cycle (TCA cycle): 26, 36
- Pentose phosphate pathway: 25, 26
- Glyoxylate and dicarboxylate metabolism: 25, 43
- Aminoacyl-tRNA biosynthesis: 25, 56
- Methane metabolism: 21, 57
- Glycine, serine and threonine metabolism: 21, 40
- Alanine, aspartate and glutamate metabolism: 21, 41
- Valine, leucine and isoleucine biosynthesis: 21, 21
- Butanoate metabolism: 19, 41
- One carbon pool by folate: 19, 12
- Carbon fixation in photosynthetic organisms: 17, 24
- Carotenoid biosynthesis: 17, 5
- Propanoate metabolism: 16, 33
- Valine, leucine and isoleucine degradation: 15, 32
- Phenylalanine metabolism: 15, 33
- Fatty acid degradation: 14, 41
- Terpenoid backbone biosynthesis: 13, 23
- Lysine biosynthesis: 13, 20
- Tyrosine metabolism: 13, 23
- Nicotinate and nicotinamide metabolism: 13, 17
- Folate biosynthesis: 13, 9
- Starch and sucrose metabolism: 12, 13
- Amino sugar and nucleotide sugar metabolism: 12, 12
- Pantothenate and CoA biosynthesis: 12, 15
- Chlorocyclohexane and chlorobenzene degradation: 12, 7
- Riboflavin metabolism: 12, 13
- Fructose and mannose metabolism: 11, 10
- Fatty acid biosynthesis: 11, 13
- Histidine metabolism: 11, 23
- Benzoate degradation: 10, 22
- Ubiquinone and other terpenoid-quinone biosynthesis: 10, 12
- Sulfur metabolism: 10, 10
- alpha-Linolenic acid metabolism: 9, 7
- Thiamine metabolism: 9, 8
- Fatty acid elongation: 8, 13
- Glutathione metabolism: 8, 8
- Selenocompound metabolism: 8, 12
- Glycerophospholipid metabolism: 8, 8
- Aminobenzoate degradation: 8, 8
- Nitrogen metabolism: 7, 10
- Cyanoamino acid metabolism: 7, 6
- beta-Alanine metabolism: 7, 9
- Streptomycin biosynthesis: 7, 15
- Tryptophan metabolism: 6, 16
- C5-Branched dibasic acid metabolism: 6, 10
- Chloroalkane and chloroalkene degradation: 6, 12
- Inositol phosphate metabolism: 5, 8
- Galactose metabolism: 5, 5
- Lysine degradation: 5, 16
- Toluene degradation: 5, 4
- Biotin metabolism: 5, 7
- Biosynthesis of unsaturated fatty acids: 4, 7
- Geraniol degradation: 4, 11
- Tropane, piperidine and pyridine alkaloid biosynthesis: 4, 8
- Polyketide sugar unit biosynthesis: 4, 8
- Lipoic acid metabolism: 4, 4
- Phenylpropanoid biosynthesis: 4, 1
- Pentose and glucuronate interconversions: 3, 5
- Ascorbate and aldarate metabolism: 3, 4
- Taurine and hypotaurine metabolism: 3, 5
- D-Glutamine and D-glutamate metabolism: 3, 9
- Isoquinoline alkaloid biosynthesis: 3, 4
- Fluorobenzoate degradation: 3, 2
- Glycerolipid metabolism: 3, 7
- Xylene degradation: 3, 6
- Styrene degradation: 3, 5
- N-Glycan biosynthesis: 3, 3
- Retinol metabolism: 3, 6
- Glucosinolate biosynthesis: 3, 0
- Synthesis and degradation of ketone bodies: 2, 9
- Novobiocin biosynthesis: 2, 4
- Naphthalene degradation: 2, 5
- Vitamin B6 metabolism: 2, 4
- Sphingolipid metabolism: 2, 1
- Monoterpenoid biosynthesis: 2, 0
- Phosphonate and phosphinate metabolism: 2, 1
- Caprolactam degradation: 1, 4
- Benzoxazinoid biosynthesis: 1, 3
- Biosynthesis of vancomycin group antibiotics: 1, 1
- Nitrotoluene degradation: 1, 8
- Tetracycline biosynthesis: 1, 3
- Aflatoxin biosynthesis: 1, 3
- Ether lipid metabolism: 1, 1
- Arachidonic acid metabolism: 1, 2
- Various types of N-glycan biosynthesis: 1, 1
- Penicillin and cephalosporin biosynthesis: 1, 2
- Biosynthesis of ansamycins: 1, 2
- Limonene and pinene degradation: 1, 3
- Ethylbenzene degradation: 1, 1
- Butirosin and neomycin biosynthesis: 1, 1
- Peptidoglycan biosynthesis: 1, 1
- Biosynthesis of siderophore group nonribosomal peptides: 1, 2
- Dioxin degradation: 1, 4

Biomass reaction BIOMASS_REACTION: glycine + L-tyrosine zwitterion + L-aspartate(1-) + L-lysinium(1+) + L-threonine zwitterion + L-isoleucine zwitterion + L-leucine zwitterion + L-valine zwitterion + L-argininium(1+) + L-asparagine zwitterion + glutamate(1-) + L-glutamine zwitterion + L-proline + L-histidine zwitterion + L-alanine zwitterion + L-serine + L-cysteine zwitterion + L-methionine zwitterion + L-phenylalanine + L-tryptophan zwitterion + AMP + GMP(3-) + CMP + UMP(2-) + dAMP + dGMP(2-) + dCMP(2-) + dTMP + glycogen + ATP => ADP + phosphate + biomass